Reactions with no subsystem in an organism or community that the file does not name
Subsystem of JB_bin_3_pep (JianfengLiu1/Biohydrogen_GEMs_iMeta), a genome-scale metabolic model of an organism or community that the file does not name. It holds 8 reactions and 4 genes.

- L-Cysteine + H+ + NADPH => L-Alanine + Hydrogen sulfide + NADP+ in the cytosol. Cysteine lyase (nadph), encoded by JB_bin_3_GM001829.
- 0.000223 10-Formyltetrahydrofolate + 0.513689 L-Alanine + 0.000223 S-Adenosyl-L-methionine + 0.295792 L-Arginine + 0.241055 L-Asparagine + 0.241055 L-Aspartate + 54.1248 ATP + 0.005205 Calcium + 0.005205 Chloride + 0.000576 CoA + 0.0001 Co2+ + 0.133508 CTP + 0.000709 Copper + 0.09158 L-Cysteine + 0.026166 DATP + 0.027017 DCTP + 0.027017 DGTP + 0.026166 DTTP + 0.000223 FAD + 0.006715 Fe2+ + 0.007808 Iron (Fe3+) + 0.26316 L-Glutamine + 0.26316 L-Glutamate + 0.612638 Glycine + 0.215096 GTP + 48.6015 H2O + 0.094738 L-Histidine + 0.290529 L-Isoleucine + 0.195193 Potassium + 0.450531 L-Leucine + 0.343161 L-Lysine + 0.153686 L-Methionine + 0.008675 Magnesium + 0.000223 5,10-Methylenetetrahydrofolate + 0.000691 Manganese + 0.0001 Menaquinol 8 + 0.001831 NAD+ + 0.000447 NADP+ + 0.185265 L-Phenylalanine + 0.221055 L-Proline + 0.000223 Pyridoxal 5'-phosphate + 0.000223 Riboflavin C17H20N4O6 + 0.215792 L-Serine + 0.004338 Sulfate + 0.000223 5,6,7,8-Tetrahydrofolate + 0.000223 Thiamine diphosphate + 0.253687 L-Threonine + 0.056843 L-Tryptophan + 0.137896 L-Tyrosine + 0.1 Undecaprenyl-diphospho-N-acetylmuramoyl-(N-acetylglucosamine)-L-ala-D-glu-meso-2,6-diaminopimeloyl-D-ala-D-ala + 0.144104 UTP + 0.423162 L-Valine + 0.000341 Zinc => 53.95 ADP + 53.95 H+ + 53.9457 Phosphate + 0.773903 Diphosphate in the cytosol. Biomass reaction, no gene assigned.
- L-Glutamate + H2O + NADP+ <=> 2-Oxoglutarate + 2 H+ + NADPH + Ammonia in the cytosol. Glutamate dehydrogenase (NADP), encoded by JB_bin_3_GM001785.
- O Acetyl L homoserine + L-Cysteine <=> Acetate + L-Cystathionine + H+ in the cytosol. Metb1 (rev), no gene assigned.
- H+ + NADH + O2 => Hydrogen peroxide + NAD+ in the cytosol. NADH oxidase (EC 1.6.3.1, 1.6.3.3), encoded by JB_bin_3_GM001852 and JB_bin_3_GM001853.
- Chorismate + Ammonia => Anthranilate + H2O + Pyruvate in the cytosol. Anthranilate synthase (NH3), no gene assigned.
- NADH <=> NAD+ in the cytosol. NADH, no gene assigned.
- NADPH <=> NADP+ in the cytosol. NADPH, no gene assigned.